Glycine, serine and threonine metabolism in an organism or community that the file does not name
Subsystem of gapfilled_cpd15540_c0 (C-CoMP-STC/GEM-mit1002), a genome-scale metabolic model of an organism or community that the file does not name. It holds 25 reactions and 33 genes.
The model file names no subsystems; reactions are grouped by the subsystem or pathway that their identifiers have in BiGG, VMH, KEGG or MetaCyc, so a group may be only a fragment of its pathway.

- ATP + L-Aspartate <-> ADP + 4-Phospho-L-aspartate in the cytosol. ATP:L-aspartate 4-phosphotransferase (EC 2.7.2.4), encoded by 756 or 2982.
- NADPH + H+ + 4-Phospho-L-aspartate -> NADP + Phosphate + L-Aspartate4-semialdehyde in the cytosol. L-Aspartate-4-semialdehyde:NADP+ oxidoreductase (phosphorylating) (EC 1.2.1.11), encoded by 2446 or 1308.
- NAD + L-Homoserine <-> NADH + H+ + L-Aspartate4-semialdehyde in the cytosol. L-Homoserine:NAD+ oxidoreductase (EC 1.1.1.3), encoded by 2982.
- NADP + L-Homoserine <-> NADPH + H+ + L-Aspartate4-semialdehyde in the cytosol. L-Homoserine:NADP+ oxidoreductase (EC 1.1.1.3), encoded by 2982.
- H2O + O2 + Aminoacetone -> NH3 + H2O2 + 2-Oxopropanal in the cytosol. Aminoacetone:oxygen oxidoreductase(deaminating)(flavin-containing) (EC 1.4.3.21, 1.4.3.4), encoded by 2596.
- ATP + L-Homoserine -> ADP + H+ + O-Phospho-L-homoserine in the cytosol. ATP:L-homoserine O-phosphotransferase (EC 2.7.1.39), encoded by 2981.
- H2O + O-Phospho-L-homoserine -> Phosphate + L-Threonine in the cytosol. O-phospho-L-homoserine phosphate-lyase (adding water;L-threonine-forming) (EC 4.2.3.1, 4.2.99.2), encoded by 2980.
- L-Threonine -> NH3 + 2-Oxobutyrate in the cytosol. L-threonine ammonia-lyase (2-oxobutanoate-forming) (EC 4.3.1.19), encoded by 3919.
- NAD + L-Threonine <-> NADH + H+ + L-2-Amino-acetoacetate in the cytosol. L-Threonine:NAD+ oxidoreductase (EC 1.1.1.103), encoded by 60.
- H2O + phosphoserine -> Phosphate + L-Serine in the cytosol. O-phospho-L-serine phosphohydrolase (EC 3.1.3.3), encoded by 2618.
- L-Serine -> NH3 + Pyruvate in the cytosol. L-serine ammonia-lyase (EC 4.2.1.13, 4.3.1.17, 4.3.1.19), encoded by (1927 and 1927) or 3333 or 3919.
- Pyruvate + L-Serine <-> L-Alanine + Hydroxypyruvate in the cytosol. L-Serine:pyruvate aminotransferase (EC 2.6.1.51), encoded by 1940 or 1527.
- H2O + Glycine + 5-10-Methylenetetrahydrofolate <-> L-Serine + Tetrahydrofolate in the cytosol. 5,10-Methylenetetrahydrofolate:glycine hydroxymethyltransferase (EC 2.1.2.1), encoded by 536 or 2612.
- L-Serine + Indoleglycerol phosphate -> H2O + L-Tryptophan + Glyceraldehyde3-phosphate in the cytosol. L-serine hydro-lyase [adding 1-C-(indol-3-yl)glycerol 3-phosphate; L-tryptophan and glyceraldehyde-3-phosphate-forming] (EC 4.2.1.20), encoded by 1373 and 1372.
- L-Serine + Homocysteine <-> H2O + (2R)-2-azaniumyl-4-{[(2R)-2-azaniumyl-2-carboxylatoethyl]sulfanyl}butanoate in the cytosol. L-serine hydro-lyase (adding homocysteine; L-cystathionine-forming) (EC 4.2.1.22), no gene assigned.
- Tetrahydrofolate + S-Aminomethyldihydrolipoylprotein -> NH3 + 5-10-Methylenetetrahydrofolate + Dihydrolipolprotein in the cytosol. S-aminomethyldihydrolipoylprotein:(6S)-tetrahydrofolate aminomethyltransferase (ammonia-forming) (EC 2.1.2.10), encoded by 2871 and 2872.
- Glycine + H+ + Lipoylprotein -> CO2 + S-Aminomethyldihydrolipoylprotein in the cytosol. glycine:lipoylprotein oxidoreductase (decarboxylating and acceptor-aminomethylating) (EC 1.4.4.2), encoded by 2870.
- NAD + 3-Phosphoglycerate <-> NADH + H+ + 3-Phosphonooxypyruvate in the cytosol. 3-Phospho-D-glycerate:NAD+ 2-oxidoreductase (EC 1.1.1.95), encoded by 2890 or 3933 or 3054.
- 2-Oxoglutarate + phosphoserine <-> L-Glutamate + 3-Phosphonooxypyruvate in the cytosol. 3-Phosphoserine:2-oxoglutarate aminotransferase (EC 2.6.1.52), encoded by 2107.
- 2-Oxoglutarate + Glycine <-> L-Glutamate + Glyoxalate in the cytosol. Glycine:2-oxoglutarate aminotransferase (EC 2.6.1.4, 2.6.1.44), no gene assigned.
- NAD + Choline <-> NADH + H+ + Betaine aldehyde in the cytosol. choline dehydrogenase (EC 1.1.1.1), encoded by 2808 or 616 or 1394 or 3149 or 358 or 1446.
- H2O + NAD + Betaine aldehyde -> NADH + 2 H+ + BET in the cytosol. p-cumic alcohol:NAD+ oxidoreductase (EC 1.2.1.8), encoded by 2807.
- H2O + NADP + Betaine aldehyde -> NADPH + 2 H+ + BET in the cytosol. p-Cumic alcohol:NADP+ oxidoreductase (EC 1.2.1.8), encoded by 2807.
- Acetyl-CoA + Glycine -> CoA + L-2-Amino-acetoacetate in the cytosol. Acetyl-CoA:glycine C-acetyltransferase (EC 2.3.1.29), encoded by 59.
- H2O + O2 + Glycine -> NH3 + H2O2 + Glyoxalate in the cytosol. glycine:oxygen oxidoreductase (deaminating) (EC 1.4.3.19, 1.4.3.2, 1.4.3.3), no gene assigned.